Ubiquinone and other terpenoid-quinone biosynthesis in Proteus mirabilis WGLW4
Subsystem of AGORA2 Proteus mirabilis WGLW4, a genome-scale metabolic model of Proteus mirabilis WGLW4, version 2.01. It holds 24 reactions and 17 genes.
Reactions are grouped by the subsystem they have in other AGORA2 strains.

1. oxidoreductase, EC 1.14.13.-
   2-Octaprenyl-3-methyl-6-methoxy-1,4-benzoquinone + NADPH + O2 → H2O + NADP+ + 2-Octaprenyl-3-methyl-5-hydroxy-6-methoxy-1,4-benzoquinone  (cytoplasm)
   Genes: 1125693.3.2655_16.peg
   MetaNetX MNXR60025

2. 3-demethylubiquinone-9 3-o-methyltransferase, EC 2.1.1.64
   S-Adenosyl-L-methionine + 2-Octaprenyl-3-methyl-5-hydroxy-6-methoxy-1,4-benzoquinone ⇌ S-Adenosyl-L-homocysteine + Ubiquinone-8  (cytoplasm)
   Genes: 1125693.3.1409_11.peg or 1125693.3.1409_11.peg
   MetaNetX MNXR85363

3. S-adenosylmethione:2-demthylmenaquinone methyltransferase (menaquinone 8)
   2-Demethylmenaquinone 8 + S-Adenosyl-L-methionine ⇌ S-Adenosyl-L-homocysteine + H+ + Menaquinone 8  (cytoplasm)
   Genes: 1125693.3.3351.peg
   MetaNetX MNXR68360

4. S-adenosylmethione:2-demthylmenaquinole methyltransferase (menaquinone 8), EC 2.1.1.163
   2-Demethylmenaquinol 8 + S-Adenosyl-L-methionine → S-Adenosyl-L-homocysteine + H+ + Menaquinol 8  (cytoplasm)
   MetaNetX MNXR710

5. Chorismate pyruvate lyase, EC 4.1.3.40
   chorismate → 4-hydroxybenzoate + Pyruvate  (cytoplasm)
   Genes: 1125693.3.528_1.peg
   MetaNetX MNXR1161

6. Hydroxybenzoate octaprenyltransferase, EC 2.5.1.39
   4-hydroxybenzoate + all-trans-Octaprenyl diphosphate → 3-Octaprenyl-4-hydroxybenzoate + Diphosphate  (cytoplasm)
   Genes: 1125693.3.529_4.peg
   MetaNetX MNXR55621

7. Octaprenyl-hydroxybenzoate decarboxylase, EC 4.1.1.-
   3-Octaprenyl-4-hydroxybenzoate + H+ → 2-Octaprenylphenol + CO2  (cytoplasm)
   Genes: 1125693.3.3343_6.peg
   MetaNetX MNXR3978

8. R04987, EC 1.14.13.-
   2-Octaprenylphenol + H+ + NADPH + O2 → 2-Octaprenyl-6-hydroxyphenol + H2O + NADP+  (cytoplasm)
   Genes: 1125693.3.1089.peg
   MetaNetX MNXR15867

9. 2-octaprenyl-6-hydroxyphenol methylase, EC 2.1.1.222, 2.1.1.64
   2-Octaprenyl-6-hydroxyphenol + S-Adenosyl-L-methionine → 2-Octaprenyl-6-methoxyphenol + S-Adenosyl-L-homocysteine + H+  (cytoplasm)
   Genes: 1125693.3.1409_11.peg or 1125693.3.1409_11.peg
   MetaNetX MNXR3953

10. 2-octaprenyl-6-methoxyphenol hydroxylase, EC 1.14.13.-
   2-Octaprenyl-6-methoxyphenol + O2 → 2-Octaprenyl-6-methoxy-1,4-benzoquinone + H2O  (cytoplasm)
   Genes: 1125693.3.1088.peg
   MetaNetX MNXR80794

11. 2-octaprenyl-6-methoxyphenol hydroxylase (anaerobic), EC 1.14.13.-
   2-Octaprenyl-6-methoxyphenol + 2 ATP + 3 H2O + NAD+ → 2-Octaprenyl-6-methoxy-1,4-benzoquinol + 2 ADP + 3 H+ + NADH + 2 phosphate  (cytoplasm)

12. 2-Octaprenyl-6-methoxy-benzoquinol methylase, EC 2.1.1.201
   2-Octaprenyl-6-methoxy-1,4-benzoquinol + S-Adenosyl-L-methionine → 2-Octaprenyl-3-methyl-6-methoxy- 1,4-benzoquinol + S-Adenosyl-L-homocysteine + H+  (cytoplasm)
   MetaNetX MNXR69584

13. 2-Octaprenyl-3-methyl-6-methoxy-1,4-benzoquinol hydroxylase (anaerobic), EC 1.14.13.-
   2-Octaprenyl-3-methyl-6-methoxy- 1,4-benzoquinol + 2 ATP + 3 H2O + NAD+ → 2-Octaprenyl-3-methyl-5-hydroxy-6-methoxy-1,4-benzoquinol + 2 ADP + 3 H+ + NADH + 2 phosphate  (cytoplasm)
   MetaNetX MNXR69587

14. 3-Dimethylubiquinonol 3-methyltransferase, EC 2.1.1.64
   2-Octaprenyl-3-methyl-5-hydroxy-6-methoxy-1,4-benzoquinol + S-Adenosyl-L-methionine → S-Adenosyl-L-homocysteine + H+ + Ubiquinol-8  (cytoplasm)
   MetaNetX MNXR1632

15. 2-Octaprenylphenol hydroxylase (anaerobic)
   2-Octaprenylphenol + 2 ATP + 3 H2O + NAD+ → 2-Octaprenyl-6-hydroxyphenol + 2 ADP + 3 H+ + NADH + 2 phosphate  (cytoplasm)
   MetaNetX MNXR3981

16. isochorismate synthase, EC 5.4.99.6
   chorismate ⇌ Isochorismate  (cytoplasm)
   Genes: 1125693.3.1396.peg
   MetaNetX MNXR3070

17. 2-succinyl-5-enolpyruvyl-6-hydroxy-3-cyclohexene-1-carboxylic-acid synthase, EC 2.2.1.9
   2-Oxoglutarate + H+ + Isochorismate → 2-Succinyl-5-enolpyruvyl-6-hydroxy-3-cyclohexene-1-carboxylate + CO2  (cytoplasm)
   Genes: 1125693.3.1397.peg
   MetaNetX MNXR57284

18. 2-succinyl-6-hydroxy-2,4-cyclohexadiene-1-carboxylate synthase, EC 4.2.99.20
   2-Succinyl-5-enolpyruvyl-6-hydroxy-3-cyclohexene-1-carboxylate → 2-Succinyl-6-hydroxy-2,4-cyclohexadiene-1-carboxylate + Pyruvate  (cytoplasm)
   Genes: 1125693.3.1398.peg
   MetaNetX MNXR57288

19. O-succinylbenzoate-CoA synthase, EC 4.2.1.-
   2-Succinyl-6-hydroxy-2,4-cyclohexadiene-1-carboxylate → H2O + o-Succinylbenzoate  (cytoplasm)
   Genes: 1125693.3.1400.peg
   MetaNetX MNXR4945

20. o-succinylbenzoate-CoA ligase, EC 6.2.1.26
   ATP + CoA + o-Succinylbenzoate → AMP + Diphosphate + O-Succinylbenzoyl-CoA  (cytoplasm)
   Genes: 1125693.3.1401.peg
   MetaNetX MNXR4944

21. 1,4-dihydroxy-2-naphthoyl-CoA synthase
   H+ + O-Succinylbenzoyl-CoA → 1,4-Dihydroxy-2-naphthoyl-CoA + H2O  (cytoplasm)
   Genes: HMPREF1310_RS07020

22. 1,4-dihydroxy-2-naphthoyl-CoA hydrolase
   1,4-Dihydroxy-2-naphthoyl-CoA + H2O → CoA + 1,4-Dihydroxy-2-naphthoate + H+  (cytoplasm)
   Genes: 1125693.3.1780.peg

23. 1,4-dihydroxy-2-naphthoate octaprenyltransferase
   1,4-Dihydroxy-2-naphthoate + all-trans-Octaprenyl diphosphate → 2-Demethylmenaquinone 8 + CO2 + H+ + Diphosphate  (cytoplasm)
   Genes: 1125693.3.83.peg

24. naphthoate synthase, EC 4.1.3.36
   O-Succinylbenzoyl-CoA → CoA + 1,4-Dihydroxy-2-naphthoate  (cytoplasm)
   Genes: 1125693.3.1399.peg
   MetaNetX MNXR3857